Sulfur metabolism in an organism or community that the file does not name
Subsystem of 895_or_mb1_mdr_rdr_dp_mb2_lib_bz_fix (JorgeAEP/JorgeEspejel_MasterThesis), a genome-scale metabolic model of an organism or community that the file does not name. It holds 3 reactions and 4 genes.
The model file names no subsystems; reactions are grouped by the subsystem or pathway that their identifiers have in BiGG, VMH, KEGG or MetaCyc, so a group may be only a fragment of its pathway.

reaction | equation | compartment | EC | gene rule | PMID
ALDD31: Aminoacetaldehyde oxidation | Aminoacetaldehyde + H2O + NAD+ <=> Glycine + 2 H+ + NADH | cytosol | - | OKGECE_03134 | -
APSR: Adenosine 5'-phosphosulfate reductase; | Adenosine 5'-phosphosulfate + Reduced thioredoxin => AMP + 2 H+ + Sulfite + Oxidized thioredoxin | cytosol | 1.8.4.10 | OKGECE_01247 or OKGECE_01863 or OKGECE_03671 | -
TSULR3e: Thiosulfate Reductase | Oxidized glutathione + Hydrogen sulfide + Sulfite => 2 Reduced glutathione + Thiosulfate | cytosol | 2.8.1.3 | - | -